2702.461 (emmamglass/bacterialvaginosis_interactions): Porphyrin and chlorophyll metabolism
Organism: Gardnerella vaginalis
7 reactions and 11 genes.
The model file names no subsystems; reactions are grouped by the subsystem or pathway that their identifiers have in BiGG, VMH, KEGG or MetaCyc, so a group may be only a fragment of its pathway.
Gene identifiers with a prefix, such as mka:MK0192, appear to be sequence matches in KEGG and can belong to other species.

1. Magnesium-protoporphyrin IX chelatase, EC 6.6.1.1
   Mg + Protoporphyrin + H2O + ATP <=> Mg-protoporphyrin IX + ADP + Phosphate + 3 H+  (cytosol)
   Genes: mka:MK0192 or ssan:NX02_18490

2. Anaerobic Cobalt Chelatase, EC 4.99.1.3
   Co2+ + Sirohydrochlorin <=> Cobalt-precorrin 2 + 2 H+  (cytosol)
   Genes: kal:KALB_1452

3. (S)-4-Amino-5-oxopentanoate 4,5-aminomutase, EC 5.4.3.8
   L-Glutamate1-semialdehyde <=> 5-Aminolevulinate  (cytosol)
   Genes: ckp:ckrop_1905

4. S-Adenosyl-L-Methionine:Cobalt-Precorrin-5B (C1)-Methyltransferase, EC 2.1.1.195
   Cobalt-precorrin 5B + S-Adenosyl-L-methionine <=> Cobalt-precorrin 6 + S-Adenosyl-homocysteine + H+  (cytosol)
   Genes: fpr:FP2_02770 or pth:PTH_0951 or fpa:FPR_29210 or fpra:CG447_11805

5. alpha-ribazole 5-phosphate phosphatase, EC 3.1.3.73
   alpha-Ribazole 5'-phosphate + H2O => alpha-Ribazole + Phosphate  (cytosol)
   Genes: cjk:jk0669

6. Coproporphyrinogen-Iii:S-Adenosyl-L-Methionine Oxidoreductase(Decarboxylating), EC 1.3.98.3, 1.3.99.22
   CoproporphyrinogenIII + 2 S-Adenosyl-L-methionine <=> ProtoporphyrinogenIX + 2 5'-Deoxyadenosine + 2 CO2 + 2 L-Methionine  (cytosol)
   Genes: sth:STH483

7. adenosylcobyric acid synthase (glutamine-hydrolysing), EC 6.3.5.10
   Adenosyl cobyrinate diamide + 4 H2O + 4 ATP + 4 L-Glutamine <=> Adenosylcobyric acid + 4 ADP + 4 Phosphate + 4 L-Glutamate + 4 H+  (cytosol)
   Genes: lgn:ABM34_00760